Path2Models BMID000000140463: Atrazine degradation
Organism: Ralstonia metallidurans (strain CH34 / ATCC 43123 / DSM 2839)
6 reactions and 11 genes.
The model assigns no subsystems; reactions are grouped by the KEGG pathway of their KEGG reaction, so a group may be only a fragment of its pathway. Arrows are two-way because the pipeline did not curate directions.

1. Urea amidohydrolase (MNXR5297_i), EC 3.5.1.5
   2 H(+) + urea + H2O <-> CO(2) + 2 NH4(+)  (intracellular)
   Genes: Rmet_0958 or Rmet_0960 or Rmet_0961 or MetaCyc_GJ5G_1000_MONOMER or MetaCyc_GJ5G_1002_MONOMER or MetaCyc_GJ5G_1003_MONOMER

2. urea-1-carboxylate amidohydrolase (MNXR681_i), EC 3.5.1.54
   3 H(+) + urea-1-carboxylate + H2O <-> 2 CO(2) + 2 NH4(+)  (intracellular)
   Genes: MetaCyc_GJ5G_64_MONOMER or MetaCyc_GJ5G_65_MONOMER

3. 4-(ethylamino)-2-hydroxy-6-(isopropylamino)-1,3,5-triazine ethylaminohydrolase (MNXR60338_i), EC 3.5.99.3
   H2O + 4-amino-6-chloro-1,3,5-triazin-2-ol <-> 2 H(+) + ammelide + Cl(-)  (intracellular)
   Genes: Rmet_1186

4. Atrazine chlorohydrolase (MNXR899_i), EC 3.8.1.8
   H2O + atrazine <-> H(+) + 4-ethylamino-6-isopropylamino-1,3,5-triazin-2-ol + Cl(-)  (intracellular)
   Genes: MetaCyc_GJ5G_1239_MONOMER

5. 4-(Ethylamino)-2-hydroxy-6-(isopropylamino)-1,3,5-triazine ethylaminohydrolase (MNXR6544_i), EC 3.5.99.3
   H(+) + 4-ethylamino-6-isopropylamino-1,3,5-triazin-2-ol + H2O <-> N-isopropylammelide + ethylamine  (intracellular)
   Genes: Rmet_1186 or MetaCyc_GJ5G_1239_MONOMER

6. N-Isopropylammelide isopropylaminohydrolase (MNXR6545_i), EC 3.5.99.4
   H(+) + N-isopropylammelide + H2O <-> cyanuric acid + isopropylaminium  (intracellular)
   Genes: MetaCyc_GJ5G_5028_MONOMER

Genes: Rmet_0958, Rmet_0960, Rmet_0961, MetaCyc_GJ5G_1000_MONOMER, MetaCyc_GJ5G_1002_MONOMER, MetaCyc_GJ5G_1003_MONOMER, Rmet_1186, MetaCyc_GJ5G_1239_MONOMER, MetaCyc_GJ5G_64_MONOMER, MetaCyc_GJ5G_65_MONOMER, MetaCyc_GJ5G_5028_MONOMER